Vitamin A metabolism in Escherichia coli B185
Subsystem of AGORA2 Escherichia coli B185, a genome-scale metabolic model of Escherichia coli B185, version 2.01. It holds 4 reactions and 11 genes.

1. Retinol Dehydrogenase (All-Trans), EC 1.1.1.1, 1.1.1.105
   Nicotinamide adenine dinucleotide + All-trans-Retinol <=> proton + Nicotinamide adenine dinucleotide - reduced + All-trans-Retinal  (cytosol)
   Genes: WP_001058802.1 or ECDG_RS16060 or ECDG_RS22155 or ECDG_RS01705 or ECDG_RS17520 or WP_000645209.1 or ECDG_RS05270

2. Retinol Isomerase (11-Cis), EC 5.2.1.7
   All-trans-Retinol <=> 11-cis-retinol  (cytosol)
   Genes: WP_001216325.1

3. Long-Chain-Alcohol O-Fatty-Acyltransferase, EC 2.3.1.75, 2.3.1.76, 2.3.1.135
   Palmitoyl-CoA (n-C16:0CoA) + 11-cis-retinol <=> 11-Cis-Retinyl-Palmitate + Coenzyme A  (cytosol)
   Genes: ECDG_RS12315 or WP_000582998.1 or WP_000086716.1

4. Acyl-CoA:retinol O-acyltransferase
   Acyl coenzyme A + All-trans-Retinol <=> Retinyl Ester + Coenzyme A + proton  (cytosol)
   Genes: WP_000086716.1 or ECDG_RS12315 or WP_000582998.1

Genes: ECDG_RS12315, WP_000582998.1, WP_000086716.1, WP_001058802.1, ECDG_RS16060, ECDG_RS22155, ECDG_RS01705, ECDG_RS17520, WP_000645209.1, ECDG_RS05270, WP_001216325.1